# Metabolic pathways - Pelagerythrobacter marensis (part 7 of 7)
KEGG pathway amx01100
Organism: Pelagerythrobacter marensis (Prokaryotes > Bacteria > Alphaproteobacteria > Pelagerythrobacter)
The steps and any description are KEGG's general ones. This genome's genes are matched to them by orthology.

Further reactions:
- S-(Hydroxymethyl)glutathione <=> S-Formylglutathione. S-(Hydroxymethyl)glutathione + NAD+ <=> S-Formylglutathione + NADH + H+ (R06983, EC 1.1.1.284). Catalysed by S-(hydroxymethyl)glutathione dehydrogenase / alcohol dehydrogenase: AM2010_192, AM2010_2605.
- S-Formylglutathione <=> Formate. S-Formylglutathione + H2O <=> Formate + Glutathione (R00527, EC 3.1.2.12). Catalysed by S-formylglutathione hydrolase: AM2010_2588.
- Propanoate <=> Propanoyl-CoA. ATP + Propanoate + CoA <=> AMP + Diphosphate + Propanoyl-CoA (R00925, EC 6.2.1.1). Catalysed by acetyl-CoA synthetase: AM2010_859.
- myo-Inositol 4-phosphate <=> myo-Inositol. myo-Inositol 4-phosphate + H2O <=> myo-Inositol + Orthophosphate (R01186, EC 3.1.3.25). Catalysed by myo-inositol-1(or 4)-monophosphatase: AM2010_1041, AM2010_2156.
- Agmatine <=> N-Carbamoylputrescine. Agmatine + H2O <=> N-Carbamoylputrescine + Ammonia (R01416, EC 3.5.3.12). Catalysed by agmatine deiminase: AM2010_2349.
- N-Carbamoylputrescine <=> Putrescine. N-Carbamoylputrescine + H2O <=> Putrescine + CO2 + Ammonia (R01152, EC 3.5.1.53). Catalysed by N-carbamoylputrescine amidase: AM2010_2625.
- Putrescine <=> 4-Aminobutyraldehyde. Putrescine + Pyruvate <=> 4-Aminobutyraldehyde + L-Alanine (R08714, EC 2.6.1.113). Catalysed by putrescine---pyruvate transaminase: AM2010_1860.
- Carboxyspermidine <=> Spermidine. Carboxyspermidine <=> Spermidine + CO2 (R09081, EC 4.1.1.96). Catalysed by carboxynorspermidine decarboxylase: AM2010_785.
- Agmatine <=> N1-[(S)-3-amino-3-carboxypropyl]agmatine. N1-[(S)-3-amino-3-carboxypropyl]agmatine + NADP+ + H2O <=> Agmatine + L-Aspartate 4-semialdehyde + NADPH + H+ (R13291, EC 1.5.1.55). Catalysed by carboxyaminopropylagmatine dehydrogenase: AM2010_784.
- 5-Hydroxy-L-tryptophan <=> 5-Hydroxy-N-formylkynurenine. 5-Hydroxy-L-tryptophan + Oxygen <=> 5-Hydroxy-N-formylkynurenine (R02702, EC 1.13.11.52). Catalysed by indoleamine 2,3-dioxygenase: AM2010_904.
- 3,4-Dihydroxymandelaldehyde <=> 3,4-Dihydroxyphenylethyleneglycol. 3,4-Dihydroxyphenylethyleneglycol + NAD+ <=> 3,4-Dihydroxymandelaldehyde + NADH + H+ (R04880, EC 1.1.1.1). Catalysed by S-(hydroxymethyl)glutathione dehydrogenase / alcohol dehydrogenase: AM2010_192, AM2010_2605.
- L-Glutamate 5-semialdehyde <=> L-Glutamate. L-Glutamate 5-semialdehyde + NAD+ + H2O <=> L-Glutamate + NADH + H+ (R00245, EC 1.2.1.88). Catalysed by RHH-type transcriptional regulator, proline utilization regulon repressor / proline dehydrogenase / delta 1-pyrroline-5-carboxylate dehydrogenase: AM2010_2320.
- 3'-Phosphoadenylyl sulfate <=> Adenylyl sulfate. 3'-Phosphoadenylyl sulfate + H2O <=> Adenylyl sulfate + Orthophosphate (R00508, EC 3.1.3.7). Catalysed by 3'(2'), 5'-bisphosphate nucleotidase: AM2010_2121.
- sn-Glycerol 3-phosphate <=> Glycerone phosphate. sn-Glycerol 3-phosphate + NAD+ <=> Glycerone phosphate + NADH + H+ (R00842, EC 1.1.1.94). Catalysed by glycerol-3-phosphate dehydrogenase (NAD(P)+): AM2010_1804.
- sn-Glycerol 3-phosphate <=> Glycerone phosphate. sn-Glycerol 3-phosphate + NADP+ <=> Glycerone phosphate + NADPH + H+ (R00844, EC 1.1.1.94). Catalysed by glycerol-3-phosphate dehydrogenase (NAD(P)+): AM2010_1804.
- sn-Glycerol 3-phosphate <=> Glycerol. ATP + Glycerol <=> ADP + sn-Glycerol 3-phosphate (R00847, EC 2.7.1.30). Catalysed by glycerol kinase: AM2010_247.
- sn-Glycerol 3-phosphate <=> Glycerone phosphate. sn-Glycerol 3-phosphate + FAD <=> Glycerone phosphate + FADH2 (R00848, EC 1.1.5.3). Catalysed by glycerol-3-phosphate dehydrogenase: AM2010_2321.
- sn-Glycerol 3-phosphate <=> 1-Acyl-sn-glycerol 3-phosphate. Acyl phosphate + sn-Glycerol 3-phosphate <=> 1-Acyl-sn-glycerol 3-phosphate + Orthophosphate (R12241, EC 2.3.1.275). Catalysed by acyl phosphate:glycerol-3-phosphate acyltransferase: AM2010_1023.
- 1,2-Diacyl-sn-glycerol <=> Phosphatidate. ATP + 1,2-Diacyl-sn-glycerol <=> ADP + Phosphatidate (R02240, EC 2.7.1.107). Catalysed by diacylglycerol kinase (ATP): AM2010_1414.
- Phytic acid <=> D-myo-Inositol 1,2,4,5,6-pentakisphosphate. Phytic acid + H2O <=> D-myo-Inositol 1,2,4,5,6-pentakisphosphate + Orthophosphate (R03371, EC 3.1.3.8). Catalysed by 3-phytase: AM2010_2372.
- 4-Deoxy-L-threo-hex-4-enopyranuronate <=> 5-Dehydro-4-deoxy-D-glucuronate (R13196, EC 4.2.99.25). Catalysed by unsaturated pyranuronate lyase: AM2010_1735.
- CDP-diacylglycerol + Phosphatidylglycerol <=> Cardiolipin. Phosphatidylglycerol + CDP-diacylglycerol <=> Cardiolipin + CMP (R02030, EC 2.7.8.41). Catalysed by cardiolipin synthase (CMP-forming): AM2010_760.
- Cardiolipin <=> Phosphatidylglycerol. 2 Phosphatidylglycerol <=> Cardiolipin + Glycerol (R07390, EC 2.7.8.-). Catalysed by cardiolipin synthase A/B: AM2010_2648.
- D-Glucose 6-phosphate <=> D-Glucose. ATP + D-Glucose <=> ADP + D-Glucose 6-phosphate (R00299, EC 2.7.1.2). Catalysed by glucokinase: AM2010_261.
- D-Glucose 6-phosphate <=> D-Fructose 6-phosphate (R00771, EC 5.3.1.9). Catalysed by glucose-6-phosphate isomerase: AM2010_1015.
- Glutathione <=> Cys-Gly. Glutathione + H2O <=> Cys-Gly + L-Glutamate (R00494, EC 3.4.19.13). Catalysed by gamma-glutamyltranspeptidase / glutathione hydrolase: AM2010_2262, AM2010_466, AM2010_469.
- Cys-Gly <=> Glycine + L-Cysteine. Cys-Gly + H2O <=> L-Cysteine + Glycine (R00899, EC 3.4.11.1, 3.4.11.2). Catalysed by leucyl aminopeptidase: AM2010_1757, AM2010_413; aminopeptidase N: AM2010_2129.
- Glutathione <=> (5-L-Glutamyl)-L-amino acid. Glutathione + L-Amino acid <=> Cys-Gly + (5-L-Glutamyl)-L-amino acid (R01262, EC 2.3.2.2). Catalysed by gamma-glutamyltranspeptidase / glutathione hydrolase: AM2010_2262, AM2010_466, AM2010_469.
- Glutathione <=> R-S-Glutathione. RX + Glutathione <=> Halide + R-S-Glutathione (R03522, EC 2.5.1.18). Catalysed by glutathione S-transferase: AM2010_1095, AM2010_1101, AM2010_1102, AM2010_1495, AM2010_2609.
- R-S-Glutathione <=> R-S-Cysteinylglycine. R-S-Glutathione + H2O <=> R-S-Cysteinylglycine + L-Glutamate (R03916, EC 2.3.2.2). Catalysed by gamma-glutamyltranspeptidase / glutathione hydrolase: AM2010_2262, AM2010_466, AM2010_469.
- R-S-Cysteinylglycine <=> S-Substituted L-cysteine. R-S-Cysteinylglycine + H2O <=> S-Substituted L-cysteine + Glycine (R04951, EC 3.4.11.1, 3.4.11.2). Catalysed by leucyl aminopeptidase: AM2010_1757, AM2010_413; aminopeptidase N: AM2010_2129.
- Glutathione disulfide <=> Glutathione. 2 Glutathione + NADP+ <=> Glutathione disulfide + NADPH + H+ (R00115, EC 1.8.1.7). Catalysed by glutathione reductase (NADPH): AM2010_1010.
- Glutathione disulfide <=> Glutathione. Hydrogen peroxide + 2 Glutathione <=> Glutathione disulfide + 2 H2O (R00274, EC 1.11.1.9). Catalysed by glutathione peroxidase: AM2010_592.
- Glutathione disulfide <=> Glutathione. 2 Glutathione + ROOH <=> Glutathione disulfide + H2O + ROH (R12578, EC 1.11.1.27). Catalysed by glutaredoxin/glutathione-dependent peroxiredoxin: AM2010_1082.
- Nitroalkane <=> Nitrite. Ethylnitronate + Oxygen + Reduced FMN <=> Acetaldehyde + Nitrite + FMN + H2O (R00025, EC 1.13.12.16). Catalysed by nitronate monooxygenase: AM2010_2574, AM2010_798.
- Peptide <=> L-Proline. Peptide + H2O <=> L-Proline + Peptide (R00135, EC 3.4.11.5). Catalysed by proline iminopeptidase: AM2010_1148.
- 4-Hydroxy-2-oxoglutarate <=> Glyoxylate. 4-Hydroxy-2-oxoglutarate <=> Pyruvate + Glyoxylate (R00470, EC 4.1.3.42). Catalysed by 2-dehydro-3-deoxyphosphogluconate aldolase / (4S)-4-hydroxy-2-oxoglutarate aldolase: AM2010_256.
- L-Asparagine <=> L-Aspartate. L-Asparagine + H2O <=> L-Aspartate + Ammonia (R00485, EC 3.5.1.1). Catalysed by L-asparaginase: AM2010_1235; L-asparaginase / beta-aspartyl-peptidase: AM2010_2669.
- L-Asparagine <=> L-Aspartate. ATP + L-Aspartate + L-Glutamine + H2O <=> AMP + Diphosphate + L-Asparagine + L-Glutamate (R00578, EC 6.3.5.4). Catalysed by asparagine synthase (glutamine-hydrolysing): AM2010_1330.
- ITP <=> IMP. ITP + H2O <=> IMP + Diphosphate (R00720, EC 3.6.1.66). Catalysed by XTP/dITP diphosphohydrolase: AM2010_898; nucleoside triphosphate diphosphatase: AM2010_958.
- ITP <=> IDP. ATP + IDP <=> ADP + ITP (R00722, EC 2.7.4.6). Catalysed by nucleoside-diphosphate kinase: AM2010_1754.
- Ethanol <=> Acetaldehyde. Ethanol + NAD+ <=> Acetaldehyde + NADH + H+ (R00754, EC 1.1.1.1). Catalysed by S-(hydroxymethyl)glutathione dehydrogenase / alcohol dehydrogenase: AM2010_192, AM2010_2605.
- Dolichyl phosphate D-mannose <=> GDP-mannose + Dolichyl phosphate. GDP-mannose + Dolichyl phosphate <=> GDP + Dolichyl phosphate D-mannose (R01009, EC 2.4.1.83). Catalysed by dolichol-phosphate mannosyltransferase: AM2010_486.
- ADP-ribose <=> D-Ribose 5-phosphate. ADP-ribose + H2O <=> AMP + D-Ribose 5-phosphate (R01054, EC 3.6.1.13, 3.6.1.-). Catalysed by ADP-ribose diphosphatase: AM2010_1772.
- O-Acetyl-L-homoserine <=> L-Homocysteine. O-Acetyl-L-homoserine + Hydrogen sulfide <=> L-Homocysteine + Acetate (R01287, EC 2.5.1.49). Catalysed by O-acetylhomoserine (thiol)-lyase: AM2010_1003.
- Acyl-[acyl-carrier protein] <=> trans-2,3-Dehydroacyl-[acyl-carrier protein]. Acyl-[acyl-carrier protein] + NADP+ <=> trans-2,3-Dehydroacyl-[acyl-carrier protein] + NADPH + H+ (R01404, EC 1.3.1.10). Catalysed by enoyl-[acyl-carrier protein] reductase I: AM2010_2176.
- 1,4-beta-D-Xylan <=> D-Xylose. D-Xylose + 1,4-beta-D-Xylan <=> 1,4-beta-D-Xylan + H2O (R01433, EC 3.2.1.37). Catalysed by xylan 1,4-beta-xylosidase: AM2010_2537.
- Cob(I)alamin <=> Cobamide coenzyme. ATP + Cob(I)alamin <=> Triphosphate + Cobamide coenzyme (R01492, EC 2.5.1.17). Catalysed by cob(I)alamin adenosyltransferase: AM2010_2027.
- Deoxycytidine <=> dCMP. dCMP + H2O <=> Deoxycytidine + Orthophosphate (R01664, EC 3.1.3.5). Catalysed by 5'-nucleotidase: AM2010_2496; 5'/3'-nucleotidase: AM2010_272.
- Pyridoxal <=> Pyridoxamine. Pyridoxamine + H2O + Oxygen <=> Pyridoxal + Ammonia + Hydrogen peroxide (R01710, EC 1.4.3.5). Catalysed by pyridoxamine 5'-phosphate oxidase: AM2010_2173.
- Pyridoxal <=> Pyridoxine. Pyridoxine + Oxygen <=> Pyridoxal + Hydrogen peroxide (R01711, EC 1.4.3.5). Catalysed by pyridoxamine 5'-phosphate oxidase: AM2010_2173.
- (R)-S-Lactoylglutathione <=> (R)-Lactate. (R)-S-Lactoylglutathione + H2O <=> Glutathione + (R)-Lactate (R01736, EC 3.1.2.6). Catalysed by hydroxyacylglutathione hydrolase: AM2010_1482, AM2010_305, AM2010_632.
- O-Acetyl-L-homoserine <=> L-Homoserine. Acetyl-CoA + L-Homoserine <=> CoA + O-Acetyl-L-homoserine (R01776, EC 2.3.1.31). Catalysed by homoserine O-acetyltransferase/O-succinyltransferase: AM2010_2591.
- O-Acetyl-L-homoserine <=> L-Homocysteine. O-Acetyl-L-homoserine + Thiosulfate + Thioredoxin + H+ <=> L-Homocysteine + Sulfite + Thioredoxin disulfide + Acetate (R02026). Catalysed by O-acetylhomoserine (thiol)-lyase: AM2010_1003.
- Nicotinamide-beta-riboside <=> Nicotinamide D-ribonucleotide. Nicotinamide D-ribonucleotide + H2O <=> Nicotinamide-beta-riboside + Orthophosphate (R02323, EC 3.1.3.5). Catalysed by 5'-nucleotidase: AM2010_2496; 5'/3'-nucleotidase: AM2010_272.
- Nicotinamide D-ribonucleotide <=> NAD+. NAD+ + H2O <=> AMP + Nicotinamide D-ribonucleotide (R00103, EC 3.6.1.22, 3.6.1.9). Catalysed by NAD+ diphosphatase: AM2010_1466; nucleoside triphosphate diphosphatase: AM2010_958.
- Nicotinamide D-ribonucleotide <=> NAD+. ATP + Nicotinamide D-ribonucleotide <=> Diphosphate + NAD+ (R00137, EC 2.7.7.18). Catalysed by nicotinate-nucleotide adenylyltransferase: AM2010_2203.
- Nicotinamide D-ribonucleotide <=> Nicotinate D-ribonucleotide. Nicotinamide D-ribonucleotide + H2O <=> Nicotinate D-ribonucleotide + Ammonia (R02322, EC 3.5.1.42). Catalysed by nicotinamide-nucleotide amidase: AM2010_476.
- Deoxycytidine <=> Deoxyuridine. Deoxycytidine + H2O <=> Deoxyuridine + Ammonia (R02485, EC 3.5.4.5). Catalysed by cytidine deaminase: AM2010_2652.
- Deoxyuridine <=> dUMP. ATP + Deoxyuridine <=> ADP + dUMP (R02099, EC 2.7.1.21). Catalysed by thymidine kinase: AM2010_1560.
- Deoxyuridine <=> dUMP. dUMP + H2O <=> Deoxyuridine + Orthophosphate (R02102, EC 3.1.3.5). Catalysed by 5'-nucleotidase: AM2010_2496; 5'/3'-nucleotidase: AM2010_272.
- (R)-S-Lactoylglutathione <=> Methylglyoxal. (R)-S-Lactoylglutathione <=> Glutathione + Methylglyoxal (R02530, EC 4.4.1.5). Catalysed by lactoylglutathione lyase: AM2010_343.
- beta-D-Fructose 6-phosphate <=> alpha-D-Glucose 6-phosphate. alpha-D-Glucose 6-phosphate <=> beta-D-Fructose 6-phosphate (R02740, EC 5.3.1.9). Catalysed by glucose-6-phosphate isomerase: AM2010_1015.
- 3-Oxoacyl-[acyl-carrier protein] <=> (3R)-3-Hydroxyacyl-[acyl-carrier protein]. (3R)-3-Hydroxyacyl-[acyl-carrier protein] + NADP+ <=> 3-Oxoacyl-[acyl-carrier protein] + NADPH + H+ (R02767, EC 1.1.1.100). Catalysed by 3-oxoacyl-[acyl-carrier protein] reductase: AM2010_1141, AM2010_1401, AM2010_1733, AM2010_2136.
- (3R)-3-Hydroxyacyl-[acyl-carrier protein] <=> trans-2,3-Dehydroacyl-[acyl-carrier protein]. (3R)-3-Hydroxyacyl-[acyl-carrier protein] <=> trans-2,3-Dehydroacyl-[acyl-carrier protein] + H2O (R10208, EC 4.2.1.59). Catalysed by 3-hydroxyacyl-[acyl-carrier-protein] dehydratase: AM2010_740.
- UDP-N-acetylmuramoyl-L-alanine <=> UDP-N-acetylmuramoyl-L-alanyl-D-glutamate. ATP + UDP-N-acetylmuramoyl-L-alanine + D-Glutamate <=> ADP + Orthophosphate + UDP-N-acetylmuramoyl-L-alanyl-D-glutamate (R02783, EC 6.3.2.9). Catalysed by UDP-N-acetylmuramoylalanine--D-glutamate ligase: AM2010_436.
- UDP-N-acetylmuramoyl-L-alanyl-gamma-D-glutamyl-L-lysine <=> UDPMurNAc(oyl-L-Ala-D-gamma-Glu-L-Lys-D-Ala-D-Ala). ATP + UDP-N-acetylmuramoyl-L-alanyl-gamma-D-glutamyl-L-lysine + D-Alanyl-D-alanine <=> ADP + Orthophosphate + UDPMurNAc(oyl-L-Ala-D-gamma-Glu-L-Lys-D-Ala-D-Ala) (R04573, EC 6.3.2.10). Catalysed by UDP-N-acetylmuramoyl-tripeptide--D-alanyl-D-alanine ligase: AM2010_434.
- UDPMurNAc(oyl-L-Ala-D-gamma-Glu-L-Lys-D-Ala-D-Ala) <=> MurAc(oyl-L-Ala-D-gamma-Glu-L-Lys-D-Ala-D-Ala)-diphospho-undecaprenol. UDPMurNAc(oyl-L-Ala-D-gamma-Glu-L-Lys-D-Ala-D-Ala) + di-trans,poly-cis-Undecaprenyl phosphate <=> UMP + MurAc(oyl-L-Ala-D-gamma-Glu-L-Lys-D-Ala-D-Ala)-diphospho-undecaprenol (R05629, EC 2.7.8.13). Catalysed by phospho-N-acetylmuramoyl-pentapeptide-transferase: AM2010_435.
- MurAc(oyl-L-Ala-D-gamma-Glu-L-Lys-D-Ala-D-Ala)-diphospho-undecaprenol <=> Undecaprenyl-diphospho-N-acetylmuramoyl-(N-acetylglucosamine)-L-alanyl-gamma-D-glutamyl-L-lysyl-D-alanyl-D-alanine. MurAc(oyl-L-Ala-D-gamma-Glu-L-Lys-D-Ala-D-Ala)-diphospho-undecaprenol + UDP-N-acetyl-alpha-D-glucosamine <=> Undecaprenyl-diphospho-N-acetylmuramoyl-(N-acetylglucosamine)-L-alanyl-gamma-D-glutamyl-L-lysyl-D-alanyl-D-alanine + UDP (R05662, EC 2.4.1.227). Catalysed by UDP-N-acetylglucosamine--N-acetylmuramyl-(pentapeptide) pyrophosphoryl-undecaprenol N-acetylglucosamine transferase: AM2010_438.
- XTP <=> Xanthosine 5'-phosphate. XTP + H2O <=> Xanthosine 5'-phosphate + Diphosphate (R02720, EC 3.6.1.66). Catalysed by XTP/dITP diphosphohydrolase: AM2010_898.
- Pantetheine <=> Pantetheine 4'-phosphate. ATP + Pantetheine <=> ADP + Pantetheine 4'-phosphate (R02971, EC 2.7.1.33). Catalysed by type III pantothenate kinase: AM2010_1292.
- Leukotriene B4 <=> Leukotriene A4. Leukotriene A4 + H2O <=> Leukotriene B4 (R03057, EC 3.3.2.6). Catalysed by leukotriene-A4 hydrolase: AM2010_1712.
- UDP-N-acetylmuramoyl-L-alanine <=> UDP-N-acetylmuramate. ATP + UDP-N-acetylmuramate + L-Alanine <=> ADP + Orthophosphate + UDP-N-acetylmuramoyl-L-alanine (R03193, EC 6.3.2.8). Catalysed by UDP-N-acetylmuramate--alanine ligase: AM2010_439, AM2010_657.
- 3'-AMP <=> Adenosine. 3'-AMP + H2O <=> Adenosine + Orthophosphate (R01562, EC 3.1.3.6). Catalysed by 5'/3'-nucleotidase: AM2010_272.
- 3'-UMP <=> Uridine. 3'-UMP + H2O <=> Uridine + Orthophosphate (R01877, EC 3.1.3.6). Catalysed by 5'/3'-nucleotidase: AM2010_272.
- Carbamate <=> Carbamoyl phosphate. ATP + Carbamate <=> ADP + Carbamoyl phosphate (R01395, EC 6.3.5.5). Catalysed by carbamoyl-phosphate synthase large subunit: AM2010_834; carbamoyl-phosphate synthase small subunit: AM2010_832.
- D-Allose 6-phosphate <=> D-Allulose 6-phosphate (R09030, EC 5.3.1.6). Catalysed by ribose 5-phosphate isomerase B: AM2010_828.
- L-Selenocysteine <=> L-Alanine + Hydrogen selenide. L-Selenocysteine + Reduced acceptor <=> Hydrogen selenide + L-Alanine + Acceptor (R03599, EC 4.4.1.16). Catalysed by cysteine desulfurase / selenocysteine lyase: AM2010_2271.
- Phylloquinone <=> Phylloquinol. Phylloquinone + NADH + H+ <=> Phylloquinol + NAD+ (R03816, EC 1.6.5.2). Catalysed by NAD(P)H dehydrogenase (quinone): AM2010_1884.
- Glutaminyl-tRNA <=> L-Glutamyl-tRNA(Gln). Glutaminyl-tRNA + L-Glutamate + Orthophosphate + ADP <=> L-Glutamyl-tRNA(Gln) + L-Glutamine + ATP + H2O (R03905, EC 6.3.5.7). Catalysed by aspartyl-tRNA(Asn)/glutamyl-tRNA(Gln) amidotransferase subunit A: AM2010_364; aspartyl-tRNA(Asn)/glutamyl-tRNA(Gln) amidotransferase subunit B: AM2010_366; aspartyl-tRNA(Asn)/glutamyl-tRNA(Gln) amidotransferase subunit C: AM2010_363.
- 3'-CMP <=> Cytidine. 3'-CMP + H2O <=> Cytidine + Orthophosphate (R02370, EC 3.1.3.6). Catalysed by 5'/3'-nucleotidase: AM2010_272.
- 3-Hydroxyisovaleryl-CoA <=> 3-Methylcrotonyl-CoA. 3-Hydroxyisovaleryl-CoA <=> 3-Methylcrotonyl-CoA + H2O (R04137, EC 4.2.1.17). Catalysed by enoyl-CoA hydratase: AM2010_2559.
- (2S,3S)-3-Hydroxy-2-methylbutanoyl-CoA <=> 2-Methylbut-2-enoyl-CoA. (2S,3S)-3-Hydroxy-2-methylbutanoyl-CoA <=> 2-Methylbut-2-enoyl-CoA + H2O (R04204, EC 4.2.1.17). Catalysed by enoyl-CoA hydratase: AM2010_2559.
- 2-Methylbut-2-enoyl-CoA <=> (S)-2-Methylbutanoyl-CoA. (S)-2-Methylbutanoyl-CoA + Acceptor <=> 2-Methylbut-2-enoyl-CoA + Reduced acceptor (R03172, EC 1.3.8.7). Catalysed by acyl-CoA dehydrogenase: AM2010_1620, AM2010_1657, AM2010_193, AM2010_195, AM2010_2426.
- Phenylpropanoate <=> cis-3-(Carboxy-ethyl)-3,5-cyclo-hexadiene-1,2-diol. Phenylpropanoate + Oxygen + NADH + H+ <=> cis-3-(Carboxy-ethyl)-3,5-cyclo-hexadiene-1,2-diol + NAD+ (R06782, EC 1.14.12.19). Catalysed by 3-phenylpropionate/trans-cinnamate dioxygenase ferredoxin reductase component: AM2010_2358.
- L-Selenocystathionine <=> Selenohomocysteine. L-Selenocystathionine + H2O <=> Selenohomocysteine + Ammonia + Pyruvate (R04941, EC 4.4.1.13). Catalysed by cysteine-S-conjugate beta-lyase: AM2010_458.
- Selenohomocysteine <=> L-Selenomethionine. Selenohomocysteine + 5-Methyltetrahydropteroyltri-L-glutamate <=> L-Selenomethionine + Tetrahydropteroyltri-L-glutamate (R09365, EC 2.1.1.13, 2.1.1.14). Catalysed by 5-methyltetrahydrofolate--homocysteine methyltransferase: AM2010_2548, AM2010_2550; 5-methyltetrahydropteroyltriglutamate--homocysteine methyltransferase: AM2010_1089.
- L-Selenomethionine <=> Methaneselenol. L-Selenomethionine + H2O <=> Methaneselenol + Ammonia + 2-Oxobutanoate (R04770, EC 4.4.1.11). Catalysed by methionine-gamma-lyase: AM2010_1719.
- L-Selenomethionine <=> Selenomethionyl-tRNA(Met). ATP + L-Selenomethionine + tRNA(Met) <=> AMP + Diphosphate + Selenomethionyl-tRNA(Met) (R04773, EC 6.1.1.10). Catalysed by methionyl-tRNA synthetase: AM2010_954.
- Guanosine 3'-phosphate <=> Guanosine. Guanosine 3'-phosphate + H2O <=> Guanosine + Orthophosphate (R02148, EC 3.1.3.6). Catalysed by 5'/3'-nucleotidase: AM2010_272.
- trans-3-Chloroallyl aldehyde <=> trans-3-Chloro-2-propene-1-ol. trans-3-Chloro-2-propene-1-ol + NAD+ <=> trans-3-Chloroallyl aldehyde + NADH + H+ (R05233, EC 1.1.1.1). Catalysed by S-(hydroxymethyl)glutathione dehydrogenase / alcohol dehydrogenase: AM2010_192, AM2010_2605.
- cis-3-Chloroallyl aldehyde <=> cis-3-Chloro-2-propene-1-ol. cis-3-Chloro-2-propene-1-ol + NAD+ <=> cis-3-Chloroallyl aldehyde + NADH + H+ (R05234, EC 1.1.1.1). Catalysed by S-(hydroxymethyl)glutathione dehydrogenase / alcohol dehydrogenase: AM2010_192, AM2010_2605.
- Chloroacetic acid <=> Glycolate. Chloroacetic acid + H2O <=> Glycolate + Hydrochloric acid (R05287, EC 3.8.1.2). Catalysed by 2-haloacid dehalogenase: AM2010_2657.
- Adipyl-CoA <=> 5-Carboxy-2-pentenoyl-CoA. Adipyl-CoA + FAD <=> 5-Carboxy-2-pentenoyl-CoA + FADH2 (R06943, EC 1.3.99.-). Catalysed by acyl-CoA dehydrogenase: AM2010_2447.
- 2-Chloromaleylacetate <=> 2-Maleylacetate. 2-Chloromaleylacetate + NADH <=> 2-Maleylacetate + NAD+ + Cl- (R05355, EC 1.3.1.32). Catalysed by maleylacetate reductase: AM2010_942.
- 3,6-Dichlorocatechol <=> 2,5-Dichloro-cis,cis-muconate. 3,6-Dichlorocatechol + Oxygen <=> 2,5-Dichloro-cis,cis-muconate (R05409, EC 1.13.11.-). Catalysed by chlorocatechol 1,2-dioxygenase: AM2010_940.
- cis-2-Chloro-4-carboxymethylenebut-2-en-1,4-olide <=> 2-Chloromaleylacetate. cis-2-Chloro-4-carboxymethylenebut-2-en-1,4-olide + H2O <=> 2-Chloromaleylacetate (R05511, EC 3.1.1.45). Catalysed by carboxymethylenebutenolidase: AM2010_1952, AM2010_2240, AM2010_941.
- L-Allothreonine <=> Glycine. L-Allothreonine <=> Glycine + Acetaldehyde (R06171, EC 4.1.2.48). Catalysed by threonine aldolase: AM2010_2132.
- 4-Fluoromuconolactone <=> 2-Maleylacetate. 4-Fluoromuconolactone + H2O <=> 2-Maleylacetate + Hydrofluoric acid (R08121, EC 3.1.1.45). Catalysed by carboxymethylenebutenolidase: AM2010_1952, AM2010_2240, AM2010_941.
- Linamarin <=> Acetone cyanohydrin. Linamarin + H2O <=> Acetone cyanohydrin + beta-D-Glucose (R10040, EC 3.2.1.21). Catalysed by beta-glucosidase: AM2010_213, AM2010_2140; beta-glucosidase: AM2010_217.
- (S)-2-Aminobutanoate <=> 2-Oxobutanoate. (S)-2-Aminobutanoate + 2-Oxoglutarate <=> 2-Oxobutanoate + L-Glutamate (R10991, EC 2.6.1.42). Catalysed by branched-chain amino acid aminotransferase: AM2010_479.
- (S)-2-Aminobutanoate <=> gamma-L-Glutamyl-L-2-aminobutyrate. ATP + L-Glutamate + (S)-2-Aminobutanoate <=> ADP + Orthophosphate + gamma-L-Glutamyl-L-2-aminobutyrate (R10993, EC 6.3.2.2). Catalysed by glutamate---cysteine ligase: AM2010_606.
- gamma-L-Glutamyl-L-2-aminobutyrate <=> Ophthalmate. ATP + gamma-L-Glutamyl-L-2-aminobutyrate + Glycine <=> ADP + Orthophosphate + Ophthalmate (R10994, EC 6.3.2.3). Catalysed by glutathione synthase: AM2010_894.
- Acyl-[acyl-carrier protein] <=> Acyl phosphate. Acyl-[acyl-carrier protein] + Orthophosphate <=> Acyl phosphate + Acyl-carrier protein (R12240, EC 2.3.1.274). Catalysed by phosphate acyltransferase: AM2010_1479.
- Daidzin <=> Daidzein. Daidzin + H2O <=> Daidzein + beta-D-Glucose (R13051, EC 3.2.1.21). Catalysed by beta-glucosidase: AM2010_213, AM2010_2140; beta-glucosidase: AM2010_217.
- Acyl-[acyl-carrier protein] + Malonyl-[acyl-carrier protein] <=> 3-Oxoacyl-[acyl-carrier protein] + CO2 + Acyl-carrier protein (R02768, EC 2.3.1.179). Catalysed by 3-oxoacyl-[acyl-carrier-protein] synthase II: AM2010_769.

Other genes on the map:
- AM2010_2127: ubiquinol-cytochrome c reductase iron-sulfur subunit [K00411; EC 7.1.1.8]
- AM2010_2126: Cytochrome b [K00412]
- AM2010_2125: cytochrome C [K00413]
- AM2010_627: ATP synthase subunit a [K02108]
- AM2010_629: hypothetical protein [K02109]
- AM2010_630: ATP synthase subunit b [K02109]
- AM2010_628: hypothetical protein [K02110]
- AM2010_1501: ATP synthase subunit alpha [K02111; EC 7.1.2.2, 7.2.2.1]
- AM2010_1504: ATP synthase subunit beta [K02112; EC 7.1.2.2, 7.2.2.1]
- AM2010_1500: ATP synthase subunit delta [K02113]
- AM2010_1505: ATP synthase epsilon chain [K02114]
- AM2010_1502: ATP synthase gamma chain [K02115]
- AM2010_1380: cytochrome C oxidase assembly protein [K02258]
- AM2010_1383: Cytochrome C oxidase subunit I [K02274; EC 7.1.1.9]
- AM2010_1384: Cytochrome c oxidase subunit 2 [K02275; EC 7.1.1.9]
- AM2010_1379: Cytochrome c oxidase, subunit III [K02276; EC 7.1.1.9]
- AM2010_432: Peptidoglycan synthase FtsI [K03587; EC 3.4.16.4]
- AM2010_333: Monofunctional biosynthetic peptidoglycan transglycosylase [K03814; EC 2.4.99.28]
- AM2010_1320: Putative penicillin binding protein 1A [K05366; EC 2.4.99.28, 3.4.16.4]
- AM2010_2611: Membrane carboxypeptidase [K05366; EC 2.4.99.28, 3.4.16.4]
- AM2010_613: Membrane carboxypeptidase (Penicillin-binding protein) [K05366; EC 2.4.99.28, 3.4.16.4]
- AM2010_845: penicillin-binding protein [K05515; EC 3.4.16.4]
- AM2010_951: D-alanyl-D-alanine carboxypeptidase [K07258; EC 3.4.16.4]
- AM2010_1627: Cytochrome c oxidase polypeptide II [K08738]
- AM2010_18: cytochrome C [K08738]
- AM2010_1987: Cytochrome C2 [K08738]
- AM2010_1625: Putative cytochrome c oxidase chain I protein [K15408; EC 7.1.1.9]

Modules complete in this genome:
- Valine/isoleucine biosynthesis, pyruvate => valine / 2-oxobutanoate => isoleucine (M00019)
- Serine biosynthesis, glycerate-3P => serine (M00020)
- Cysteine biosynthesis, serine => cysteine (M00021)
- Shikimate pathway, phosphoenolpyruvate + erythrose-4P => chorismate (M00022)
- Histidine biosynthesis, PRPP => histidine (M00026)
- Ornithine biosynthesis, glutamate => ornithine (M00028)
- De novo purine biosynthesis, PRPP + glutamine => IMP (M00048)
- Adenine ribonucleotide biosynthesis, IMP => ADP,ATP (M00049)
- Guanine ribonucleotide biosynthesis, IMP => GDP,GTP (M00050)
- Pyrimidine ribonucleotide biosynthesis, UMP => UDP/UTP,CDP/CTP (M00052)
- Deoxyribonucleotide biosynthesis, ADP/GDP/CDP/UDP => dATP/dGTP/dCTP/dUTP (M00053)
- beta-Oxidation, acyl-CoA synthesis (M00086)
- NADH:quinone oxidoreductase, prokaryotes (M00144)
- Succinate dehydrogenase, prokaryotes (M00149)
- Citrate cycle, first carbon oxidation, oxaloacetate => 2-oxoglutarate (M00010)
- Citrate cycle, second carbon oxidation, 2-oxoglutarate => oxaloacetate (M00011)
- Glyoxylate cycle (M00012)
- Glycolysis, core module involving three-carbon compounds (M00002)
- Gluconeogenesis, oxaloacetate => fructose-6P (M00003)
- PRPP biosynthesis, ribose-5P => PRPP (M00005)
- NAD biosynthesis, aspartate => quinolinate => NAD (M00115)
- Glutathione biosynthesis, glutamate => glutathione (M00118)
- Pentose phosphate pathway, non-oxidative phase, fructose-6P => ribose-5P (M00007)
- Entner-Doudoroff pathway, glucose-6P => glyceraldehyde-3P + pyruvate (M00008)
- Citrate cycle (TCA cycle, Krebs cycle) (M00009)
- Proline biosynthesis, glutamate => proline (M00015)
- Lysine biosynthesis, succinyl-DAP pathway, aspartate => lysine (M00016)
- Threonine biosynthesis, aspartate => homoserine => threonine (M00018)
- Coenzyme A biosynthesis, pantothenate => CoA (M00120)
- Biotin biosynthesis, pimeloyl-ACP/CoA => biotin (M00123)
- Lycopene biosynthesis, geranylgeranyl-PP => lycopene (M00097)
- Propanoyl-CoA metabolism, propanoyl-CoA => succinyl-CoA (M00741)
- Cytochrome bc1 complex respiratory unit (M00151)
- Cytochrome c oxidase, prokaryotes (M00155)
- Glycine cleavage system (M00621)
- Isoleucine biosynthesis, threonine => 2-oxobutanoate => isoleucine (M00570)
- F-type ATPase, prokaryotes and chloroplasts (M00157)
- Leucine biosynthesis, 2-oxoisovalerate => 2-oxoisocaproate (M00432)
- Fatty acid biosynthesis, initiation (M00082)
- Fatty acid biosynthesis, elongation (M00083)
- CAM (Crassulacean acid metabolism), dark (M00168)
- Pyruvate oxidation, pyruvate => acetyl-CoA (M00307)
- beta-Oxidation (M00087)
- Phosphatidylethanolamine (PE) biosynthesis, PA => PS => PE (M00093)
- CAM (Crassulacean acid metabolism), light (M00169)
- Arginine biosynthesis, ornithine => arginine (M00844)
- Lipoic acid biosynthesis, plants and bacteria, octanoyl-ACP => dihydrolipoyl-E2/H (M00881)
- Molybdenum cofactor biosynthesis, GTP => molybdenum cofactor (M00880)
- Pyrimidine deoxyribonucleotide biosynthesis, UDP => dTTP (M00938)
- Proline degradation, proline => glutamate (M00970)
- UDP-GlcNAc biosynthesis, prokaryotes, Fru-6P => UDP-GlcNAc (M00909)
- UDP-MurNAc biosynthesis, Fru-6P => UDP-MurNAc (M00995)
- UDP-GlcA/GalA biosynthesis, UDP-Glc => UDP-GlcA => UDP-GalA (M00999)
- UDP-ManNAcA biosynthesis, UDP-GlcNAc => UDP-ManNAcA (M01014)
- Zeaxanthin biosynthesis, lycopene => beta-carotene => zeaxanthin (M01045)
- GDP-Man biosynthesis, Fru-6P => GDP-Man (M01000)

Related pathways:
- Glycolysis / Gluconeogenesis; Citrate cycle (TCA cycle); Pentose phosphate pathway; Pentose and glucuronate interconversions; Fructose and mannose metabolism; Galactose metabolism; Ascorbate and aldarate metabolism; Fatty acid biosynthesis; Fatty acid degradation; Mycolic acid biosynthesis; Ubiquinone and other terpenoid-quinone biosynthesis; Oxidative phosphorylation; Arginine biosynthesis; Purine metabolism; Pyrimidine metabolism; Alanine, aspartate and glutamate metabolism; Glycine, serine and threonine metabolism; Monobactam biosynthesis; Cysteine and methionine metabolism; Valine, leucine and isoleucine degradation; Valine, leucine and isoleucine biosynthesis; Lysine biosynthesis; Lysine degradation; Arginine and proline metabolism; Carbapenem biosynthesis; Histidine metabolism; Tyrosine metabolism; Phenylalanine metabolism; Chlorocyclohexane and chlorobenzene degradation; Benzoate degradation; Fluorobenzoate degradation; Tryptophan metabolism; Phenylalanine, tyrosine and tryptophan biosynthesis; Novobiocin biosynthesis; beta-Alanine metabolism; Taurine and hypotaurine metabolism; Selenocompound metabolism; Cyanoamino acid metabolism; D-Amino acid metabolism; Glutathione metabolism; Starch and sucrose metabolism; Other types of O-glycan biosynthesis; Mannose type O-glycan biosynthesis; Amino sugar and nucleotide sugar metabolism; Streptomycin biosynthesis; Biosynthesis of various nucleotide sugars; Exopolysaccharide biosynthesis; Peptidoglycan biosynthesis; Teichoic acid biosynthesis; Glycerolipid metabolism; Inositol phosphate metabolism; Glycerophospholipid metabolism; alpha-Linolenic acid metabolism; Sphingolipid metabolism; Pyruvate metabolism; Toluene degradation; Chloroalkane and chloroalkene degradation; Naphthalene degradation; Aminobenzoate degradation; Glyoxylate and dicarboxylate metabolism; Nitrotoluene degradation; Propanoate metabolism; Styrene degradation; Butanoate metabolism; C5-Branched dibasic acid metabolism; One carbon pool by folate; Methane metabolism; Carbon fixation by Calvin cycle; Other carbon fixation pathways; Thiamine metabolism; Riboflavin metabolism; Vitamin B6 metabolism; Nicotinate and nicotinamide metabolism; Pantothenate and CoA biosynthesis; Biotin metabolism; Lipoic acid metabolism; Folate biosynthesis; Porphyrin metabolism; Terpenoid backbone biosynthesis; Limonene degradation; Carotenoid biosynthesis; Pinene, camphor and geraniol degradation; Nitrogen metabolism; Sulfur metabolism; Caprolactam degradation; Degradation of flavonoids; Steroid degradation; Biosynthesis of various plant secondary metabolites; Biosynthesis of unsaturated fatty acids
